Methionine and cysteine metabolism in Salmonella enterica subsp enterica serovar Agona str 36 H 00
Subsystem of AGORA2 Salmonella enterica subsp enterica serovar Agona str 36 H 00, a genome-scale metabolic model of Salmonella enterica subsp enterica serovar Agona str 36 H 00, version 2.01. It holds 29 reactions and 37 genes.

- 5 Methyltetrahydropteroyltri L glutamate + S-Adenosyl-L-homocysteine + H+ <=> S-Adenosyl-L-methionine + Tetrahydropteroyltri L glutamate in the cytosol. Methyltransferase (EC 2.1.1.-), encoded by WP_000154181.1 or SA36_RS25690.
- 3 S-Adenosyl-L-methionine <=> 3 5-Methylthioadenosine + 4 H+ + Nicotianamine in the cytosol. S-adenosyl-L-methionine:S-adenosyl-L-methionine 3-amino-3-carboxypropyltransferase, encoded by SA36_RS20175 or WP_001537831.1.
- S-Adenosyl-L-homocysteine + H2O <=> Adenosine + L-homocysteine in the cytosol. Adenosylhomocysteinase (EC 3.3.1.1), encoded by WP_001007164.1.
- L-homocysteine + L-serine => L-cystathionine + H2O in the cytosol. Cystathionine Beta-Synthase (EC 4.2.1.22), encoded by 1265617.3.2941_5.peg or 1265617.3.2952_5.peg.
- L-cystathionine + H2O => L-homocysteine + Ammonium + Pyruvate in the cytosol. cystathionine b-lyase (EC 4.4.1.8), encoded by SA36_RS09950 or WP_000130270.1.
- 5-Methyltetrahydrofolate + L-homocysteine => H+ + L-methionine + 5,6,7,8-Tetrahydrofolate in the cytosol. Methionine Synthase (EC 2.1.1.13), encoded by 1265617.3.2811.peg.
- ATP + H2O + L-methionine => S-Adenosyl-L-methionine + phosphate + Diphosphate in the cytosol. Methionine Adenosyltransferase (EC 2.5.1.6), encoded by SA36_RS09610.
- H2O + L-methionine => 2-Oxobutanoate + Methanethiol + Ammonium in the cytosol. methionine g lyase (EC 4.4.1.11), encoded by SA36_RS24885.
- H2O + O-Succinyl-L-homoserine <=> 2-Oxobutanoate + H+ + Ammonium + Succinate in the cytosol. O-succinylhomoserine lyase (elimination), reversible (EC 4.2.99.9), encoded by SA36_RS25235 or WP_000197213.1.
- L-cysteine + O-Succinyl-L-homoserine <=> L-cystathionine + H+ + Succinate in the cytosol. O-succinylhomoserine lyase reversible (EC 4.2.99.9), encoded by SA36_RS25235 or WP_000197213.1.
- L-methionine <=> 2-Aminobut-2-enoate + Methanethiol in the cytosol. L-methionine methanethiol-lyase, encoded by SA36_RS24885.
- L-Methionine Sulfoxide + Reduced thioredoxin <=> H2O + L-methionine + Oxidized thioredoxin in the cytosol. L-methionine-S-oxide reductase, reversible (EC 1.8.4.13, 1.8.4.14), encoded by SA36_RS27445.
- O-Acetyl-L-serine + Reduced thioredoxin + thiosulfate(2-) <=> Acetate + L-cysteine + H+ + Sulfite + Oxidized thioredoxin in the cytosol. cysteine synthase (Thiosulfate) (EC 2.5.1.47), encoded by SA36_RS20175 or WP_001537831.1.
- L-cysteine + H2O => Hydrogen sulfide + Ammonium + Pyruvate in the cytosol. Cysteine Desulfhydrase (EC 4.4.1.1), encoded by SA36_RS09950 or WP_000130270.1.
- O-Acetyl-L-serine + Hydrogen sulfide => Acetate + L-cysteine + H+ in the cytosol. cysteine synthase (EC 2.5.1.47), encoded by 1265617.3.2941_5.peg or 1265617.3.2952_5.peg.
- 2-Oxoglutarate + L-cysteine <=> L-glutamate + 3-mercaptopyruvate in the cytosol. Cysteine Transaminase (EC 2.6.1.1, 2.6.1.3), encoded by WP_000612080.1.
- 2-keto-4-methylthiobutyrate + L-glutamate => 2-Oxoglutarate + L-methionine in the cytosol. 2-keto-4-methylthiobutyrate transamination (EC 2.6.1.5, 2.6.1.57), encoded by SA36_RS10485.
- 3-mercaptopyruvate + Sulfite => Pyruvate + thiosulfate(2-) in the cytosol. 3-Mercaptopyruvate:Cyanide Sulfurtransferase (EC 2.8.1.2), encoded by WP_000090724.1 or SA36_RS26640.
- 3-Sulfolactate <=> H+ + Pyruvate + Sulfite in the cytosol. 3-sulfolactate bisulfite-lyase, encoded by SA36_RS12585 or WP_001237787.1.
- 3-Mercaptolactate + NAD+ <=> H+ + 3-mercaptopyruvate + NADH in the cytosol. 3-Mercaptolactate:NAD+ Oxidoreductase (EC 1.1.1.27), encoded by SA36_RS14270.
- hydrogen cyanide + 3-mercaptopyruvate => H+ + Pyruvate + thiocyanate in the cytosol. 3-Mercaptopyruvate Sulfurtransferase (EC 2.8.1.2), encoded by SA36_RS26640 or WP_000090724.1.
- O-Acetyl-L-homoserine + L-cysteine => Acetate + L-cystathionine + H+ in the cytosol. O-Acetyl-L-homoserine succinate-lyase (adding cysteine) (EC 2.5.1.48), encoded by 1265617.3.4074.peg.
- 5 Methyltetrahydropteroyltri L glutamate + L-homocysteine => L-methionine + Tetrahydropteroyltri L glutamate in the cytosol. 5 methyltetrahydropteroyltriglutamate homocysteine S methyltransferase (EC 2.1.1.14), encoded by 1265617.3.4172_18.peg.
- S-Adenosyl-L-homocysteine + H2O <=> Adenine + S-Ribosyl-L-homocysteine in the cytosol. S-adenosylhomocysteine nucleosidase reversible (EC 3.2.2.9), encoded by SA36_RS26780 and SA36_RS26780.
- S-Ribosyl-L-homocysteine => 4,5-dihydroxy-2,3-pentanedione + L-homocysteine in the cytosol. S-ribosylhomocysteine cleavage enzyme (EC 4.4.1.21), encoded by WP_001130195.1 or SA36_RS06990.
- L-homoserine + Succinyl-CoA => CoA + O-Succinyl-L-homoserine in the cytosol. homoserine O-succinyltransferase (EC 2.3.1.46), encoded by 1265617.3.2818.peg.
- Phosphoadenosine phosphosulfate + Reduced thioredoxin => 2 H+ + adenosine 3,5-bismonophosphate(4-) + Sulfite + Oxidized thioredoxin in the cytosol. RE3009C, encoded by (unknown gene and SA36_RS08880) or WP_065304840.1.
- Acetyl-CoA + L-serine => O-Acetyl-L-serine + CoA in the cytosol. Serine acetyltransferase (EC 2.3.1.30), encoded by 1265617.3.1621_1.peg or 1265617.3.2798_1.peg.
- L-serine => Ammonium + Pyruvate in the cytosol. L-Serine Ammonia-Lyase Ec:4.3.1.17, encoded by WP_000622082.1 or ((SA36_RS23765 or SA36_RS09040 or SA36_RS18765 or SA36_RS15735) and (SA36_RS23765 or SA36_RS09040 or SA36_RS18765 or SA36_RS15735)).

Genes: WP_000154181.1, SA36_RS25690, WP_001007164.1, SA36_RS26780, SA36_RS20175, WP_001537831.1, SA36_RS09950, WP_000130270.1, 1265617.3.2941_5.peg, 1265617.3.2952_5.peg, WP_000612080.1, WP_000090724.1, SA36_RS26640, 1265617.3.2818.peg, SA36_RS14270, SA36_RS09610, 1265617.3.4074.peg, SA36_RS24885, 1265617.3.2811.peg, SA36_RS27445, 1265617.3.4172_18.peg, SA36_RS08880, WP_065304840.1, WP_001130195.1, SA36_RS06990, 1265617.3.1621_1.peg, 1265617.3.2798_1.peg, SA36_RS25235, WP_000197213.1, SA36_RS12585, WP_001237787.1, SA36_RS10485, WP_000622082.1, SA36_RS23765, SA36_RS09040, SA36_RS18765, SA36_RS15735